blankName (saracardoso/Metabolic_Models): ROS detoxification
Organism: Homo sapiens
10 reactions and 4 genes.

1. MAR03960, EC 1.15.1.1
   2 H+ + 2 O2- => H2O2 + O2  (cytosol)
   Genes: SOD3 or SOD2 or SOD1
   Evidence: PMID 17603022, 6240978, 7876265
   KEGG R00275; MetaNetX MNXR104498 Closed in the default model.

2. MAR03980, EC 1.11.1.6
   2 H2O2 => 2 H2O + O2  (cytosol)
   Genes: CAT
   Evidence: PMID 12054464, 1657986
   Rhea 20310, 20309; KEGG R00009; MetaNetX MNXR96455 Closed in the default model.

3. MAR03982, EC 1.11.1.6
   2 H2O2 => 2 H2O + O2  (mitochondria)
   Genes: CAT
   Evidence: PMID 12054464, 1657986
   Rhea 20310, 20309; KEGG R00009; MetaNetX MNXR96455

4. MAR04767, EC 2.4.1.95
   bilirubin + bilirubin-bisglucuronoside => 2 bilirubin-monoglucuronoside  (endoplasmic reticulum)
   KEGG R00062; MetaNetX MNXR106368

5. MAR06608
   hydroxide => hydroxyl radical  (cytosol) Closed in the default model.

6. MAR08409, EC 1.15.1.1
   2 H+ + 2 O2- => H2O2 + O2  (extracellular)
   Genes: SOD3
   Rhea 20697, 20696; KEGG R00275; MetaNetX MNXR104498 Closed in the default model.

7. MAR08410, EC 1.15.1.1
   2 H+ + 2 O2- => H2O2 + O2  (mitochondria)
   Genes: SOD2
   KEGG R00275; MetaNetX MNXR104498

8. MAR08413, EC 1.15.1.1
   2 H+ + 2 O2- => H2O2 + O2  (nucleus)
   Genes: SOD1
   Rhea 20697, 20696; KEGG R00275; MetaNetX MNXR104498

9. MAR08415, EC 1.15.1.1
   2 H+ + 2 O2- => H2O2 + O2  (peroxisome)
   Genes: SOD1
   Rhea 20697, 20696; KEGG R00275; MetaNetX MNXR104498

10. Catalase
   2 H2O2 => 2 H2O + O2  (endoplasmic reticulum)
   Rhea 20310, 20309

Genes: SOD3, SOD2, SOD1, CAT